Biosynthesis of unsaturated fatty acids in Halomicrobium mukohataei (strain ATCC 700874 / DSM 12286 / JCM 9738 / NCIMB 13541)
Subsystem of Path2Models BMID000000141790, a genome-scale metabolic model of Halomicrobium mukohataei (strain ATCC 700874 / DSM 12286 / JCM 9738 / NCIMB 13541). It holds 3 reactions and 3 genes.
The model assigns no subsystems; reactions are grouped by the KEGG pathway of their KEGG reaction, so a group may be only a fragment of its pathway. Arrows are two-way because the pipeline did not curate directions.

1. R07763, EC 1.1.1.100
   H(+) + 3-Oxostearoyl-[acp] + NADPH ⇌ 3-Hydroxyoctadecanoyl-[acp] + NADP(+)  (intracellular)
   Genes: HMUK_RS04865 or HMUK_RS10990

2. R07759, EC 1.1.1.-, 1.1.1.211, 1.1.1.330
   H(+) + 3-oxooctadecanoyl-CoA(4-) + NADPH ⇌ 3-hydroxyoctadecanoyl-CoA(4-) + NADP(+)  (intracellular)
   Genes: HMUK_RS04865 or HMUK_RS10990

3. Palmitoyl-CoA hydrolase, EC 3.1.2.2, 3.1.2.22
   H2O + palmitoyl-CoA ⇌ H(+) + palmitate + CoA  (intracellular)
   Genes: HMUK_RS10775